Reduced_model_CF_ZeLa_P8_Bio146 (LewisLabUCSD/iCHO3K): KERATAN SULFATE METABOLISM
Organism: an organism or community that the file does not name
75 reactions and 12 genes.

1. alpha-fucosidase, lysosomal (FUCASE2ly)
   h2o + keratan sulfate i → l-fucose + keratan sulfate i, degradation product 1  (lysosome)
   Genes: Fuca1

2. glycosylasparaginase, lysosomal (GASNASE3ly)
   h2o + keratan sulfate i, degradation product 1 → protein-linked asparagine residue (n-glycosylation site) + keratan sulfate i, degradation product 2  (lysosome)
   Genes: Aga

3. endo-beta-N-acetylglucosaminidase, lysosomal (ENGASE3ly)
   h2o + keratan sulfate i, degradation product 2 → n-acetyl-d-glucosamine + keratan sulfate i, degradation product 3  (lysosome)

4. sialidase, lysosomal (SIAASE2ly)
   h2o + keratan sulfate i, degradation product 3 → n-acetylneuraminate + keratan sulfate i, degradation product 4  (lysosome)
   Genes: Ctsa and Glb1 and Galns and Neu1

5. galactose-6-sulfate sulfatase, lysosomal (S6TASE10ly)
   h2o + keratan sulfate i, degradation product 4 → proton + sulfate + keratan sulfate i, degradation product 5  (lysosome)
   Genes: Ctsa and Glb1 and Galns and Neu1

6. beta-galactosidase, lysosomal (GALASE3ly)
   2 h2o + keratan sulfate i, degradation product 5 → 2 d-galactose + keratan sulfate i, degradation product 6  (lysosome)
   Genes: (Ctsa and Glb1 and Galns and Neu1) or (Ctsa and Glb1)

7. Beta-N-Acetylhexosaminidase A, Lysosomal (NACHEXA9ly)
   3 h2o + keratan sulfate i, degradation product 6 → 2 n-acetyl-d-glucosamine + proton + sulfate + keratan sulfate i, degradation product 8  (lysosome)
   Genes: Hexa or (Hexa and LOC100756663 and LOC100756951 and LOC100766960)

8. beta-galactosidase, lysosomal (GALASE4ly)
   h2o + keratan sulfate i, degradation product 8 → d-galactose + keratan sulfate i, degradation product 9  (lysosome)
   Genes: (Ctsa and Glb1 and Galns and Neu1) or (Ctsa and Glb1)

9. Beta-N-Acetylhexosaminidase A, Lysosomal (NACHEXA10ly)
   2 h2o + keratan sulfate i, degradation product 9 → n-acetyl-d-glucosamine + proton + keratan sulfate i, degradation product 11 + sulfate  (lysosome)
   Genes: Hexa or (Hexa and LOC100756663 and LOC100756951 and LOC100766960)

10. beta-galactosidase, lysosomal (GALASE5ly)
   h2o + keratan sulfate i, degradation product 11 → d-galactose + keratan sulfate i, degradation product 12  (lysosome)
   Genes: (Ctsa and Glb1 and Galns and Neu1) or (Ctsa and Glb1)

11. Beta-N-Acetylhexosaminidase A, Lysosomal (NACHEXA11ly)
   2 h2o + keratan sulfate i, degradation product 12 → n-acetyl-d-glucosamine + proton + sulfate + keratan sulfate i, degradation product 14  (lysosome)
   Genes: Hexa or (Hexa and LOC100756663 and LOC100756951 and LOC100766960)

12. beta-galactosidase, lysosomal (GALASE6ly)
   h2o + keratan sulfate i, degradation product 14 → d-galactose + keratan sulfate i, degradation product 15  (lysosome)
   Genes: (Ctsa and Glb1 and Galns and Neu1) or (Ctsa and Glb1)

13. Beta-N-Acetylhexosaminidase A, Lysosomal (NACHEXA12ly)
   2 h2o + keratan sulfate i, degradation product 15 → n-acetyl-d-glucosamine + proton + sulfate + keratan sulfate i, degradation product 17  (lysosome)
   Genes: Hexa or (Hexa and LOC100756663 and LOC100756951 and LOC100766960)

14. beta-galactosidase, lysosomal (GALASE7ly)
   h2o + keratan sulfate i, degradation product 17 → d-galactose + keratan sulfate i, degradation product 18  (lysosome)
   Genes: (Ctsa and Glb1 and Galns and Neu1) or (Ctsa and Glb1)

15. Beta-N-Acetylhexosaminidase A, Lysosomal (NACHEXA13ly)
   2 h2o + keratan sulfate i, degradation product 18 → n-acetyl-d-glucosamine + proton + sulfate + keratan sulfate i, degradation product 20  (lysosome)
   Genes: Hexa or (Hexa and LOC100756663 and LOC100756951 and LOC100766960)

16. beta-galactosidase, lysosomal (GALASE8ly)
   h2o + keratan sulfate i, degradation product 20 → d-galactose + keratan sulfate i, degradation product 21  (lysosome)
   Genes: (Ctsa and Glb1 and Galns and Neu1) or (Ctsa and Glb1)

17. Beta-N-Acetylhexosaminidase A, Lysosomal (NACHEXA14ly)
   2 h2o + keratan sulfate i, degradation product 21 → n-acetyl-d-glucosamine + proton + sulfate + keratan sulfate i, degradation product 23  (lysosome)
   Genes: Hexa or (Hexa and LOC100756663 and LOC100756951 and LOC100766960)

18. beta-galactosidase, lysosomal (GALASE9ly)
   h2o + keratan sulfate i, degradation product 23 → d-galactose + keratan sulfate i, degradation product 24  (lysosome)
   Genes: (Ctsa and Glb1 and Galns and Neu1) or (Ctsa and Glb1)

19. Beta-N-Acetylhexosaminidase A, Lysosomal (NACHEXA15ly)
   2 h2o + keratan sulfate i, degradation product 24 → n-acetyl-d-glucosamine + proton + sulfate + keratan sulfate i, degradation product 26  (lysosome)
   Genes: Hexa or (Hexa and LOC100756663 and LOC100756951 and LOC100766960)

20. beta-galactosidase, lysosomal (GALASE10ly)
   h2o + keratan sulfate i, degradation product 26 → d-galactose + keratan sulfate i, degradation product 27  (lysosome)
   Genes: (Ctsa and Glb1 and Galns and Neu1) or (Ctsa and Glb1)

21. Beta-N-Acetylhexosaminidase A, Lysosomal (NACHEXA16ly)
   2 h2o + keratan sulfate i, degradation product 27 → n-acetyl-d-glucosamine + proton + sulfate + keratan sulfate i, degradation product 29  (lysosome)
   Genes: Hexa or (Hexa and LOC100756663 and LOC100756951 and LOC100766960)

22. beta-galactosidase, lysosomal (GALASE11ly)
   h2o + keratan sulfate i, degradation product 29 → d-galactose + keratan sulfate i, degradation product 30  (lysosome)
   Genes: (Ctsa and Glb1 and Galns and Neu1) or (Ctsa and Glb1)

23. Beta-N-Acetylhexosaminidase A, Lysosomal (NACHEXA17ly)
   2 h2o + keratan sulfate i, degradation product 30 → n-acetyl-d-glucosamine + proton + sulfate + keratan sulfate i, degradation product 32  (lysosome)
   Genes: Hexa or (Hexa and LOC100756663 and LOC100756951 and LOC100766960)

24. beta-galactosidase, lysosomal (GALASE12ly)
   h2o + keratan sulfate i, degradation product 32 → d-galactose + keratan sulfate i, degradation product 33  (lysosome)
   Genes: (Ctsa and Glb1 and Galns and Neu1) or (Ctsa and Glb1)

25. Beta-N-Acetylhexosaminidase A, Lysosomal (NACHEXA18ly)
   2 h2o + keratan sulfate i, degradation product 33 → n-acetyl-d-glucosamine + proton + sulfate + keratan sulfate i, degradation product 35  (lysosome)
   Genes: Hexa or (Hexa and LOC100756663 and LOC100756951 and LOC100766960)

26. beta-galactosidase, lysosomal (GALASE13ly)
   h2o + keratan sulfate i, degradation product 35 → d-galactose + keratan sulfate i, degradation product 36  (lysosome)
   Genes: (Ctsa and Glb1 and Galns and Neu1) or (Ctsa and Glb1)

27. Beta-N-Acetylhexosaminidase A, Lysosomal (NACHEXA19ly)
   2 h2o + keratan sulfate i, degradation product 36 → n-acetyl-d-glucosamine + proton + sulfate + keratan sulfate i, degradation product 38  (lysosome)
   Genes: Hexa or (Hexa and LOC100756663 and LOC100756951 and LOC100766960)

28. beta-galactosidase, lysosomal (GALASE14ly)
   h2o + keratan sulfate i, degradation product 38 → d-galactose + keratan sulfate i, degradation product 39  (lysosome)
   Genes: (Ctsa and Glb1 and Galns and Neu1) or (Ctsa and Glb1)

29. beta-N-acetylhexosaminidase, lysosomal (NACHEX21ly)
   h2o + keratan sulfate i, degradation product 39 → n-acetyl-d-glucosamine + keratan sulfate i, degradation product 40  (lysosome)
   Genes: (Hexa and (LOC100756663 or LOC100756951 or LOC100766960)) or Hexa or LOC100756663 or LOC100756951 or LOC100766960

30. beta-galactosidase, lysosomal (GALASE15ly)
   h2o + keratan sulfate i, degradation product 40 → d-galactose + keratan sulfate i, degradation product 41  (lysosome)
   Genes: (Ctsa and Glb1 and Galns and Neu1) or (Ctsa and Glb1)

31. beta-N-acetylhexosaminidase, lysosomal (NACHEX22ly)
   h2o + keratan sulfate i, degradation product 41 → n-acetyl-d-glucosamine + (alpha-d-mannosyl)2-beta-d-mannosyl-n-acetylglucosamine  (lysosome)
   Genes: (Hexa and (LOC100756663 or LOC100756951 or LOC100766960)) or Hexa or LOC100756663 or LOC100756951 or LOC100766960

32. galactose-6-sulfate sulfatase, lysosomal (S6TASE22ly)
   h2o + keratan sulfate ii (core 2-linked), degradation product 1 ⇌ proton + sulfate + keratan sulfate ii (core 2-linked), degradation product 2  (lysosome)
   Genes: Ctsa and Glb1 and Galns and Neu1

33. beta-galactosidase, lysosomal (GALASE16ly)
   2 h2o + keratan sulfate ii (core 2-linked), degradation product 2 → 2 d-galactose + keratan sulfate ii (core 2-linked), degradation product 3  (lysosome)
   Genes: (Ctsa and Glb1 and Galns and Neu1) or (Ctsa and Glb1)

34. Beta-N-Acetylhexosaminidase A, Lysosomal (NACHEXA20ly)
   2 h2o + keratan sulfate ii (core 2-linked), degradation product 3 → n-acetyl-d-glucosamine + proton + sulfate + keratan sulfate ii (core 2-linked), degradation product 5  (lysosome)
   Genes: Hexa or (Hexa and LOC100756663 and LOC100756951 and LOC100766960)

35. beta-galactosidase, lysosomal (GALASE17ly)
   h2o + keratan sulfate ii (core 2-linked), degradation product 5 → d-galactose + keratan sulfate ii (core 2-linked), degradation product 6  (lysosome)
   Genes: (Ctsa and Glb1 and Galns and Neu1) or (Ctsa and Glb1)

36. Beta-N-Acetylhexosaminidase A, Lysosomal (NACHEXA21ly)
   2 h2o + keratan sulfate ii (core 2-linked), degradation product 6 → n-acetyl-d-glucosamine + proton + sulfate + keratan sulfate ii (core 2-linked), degradation product 8  (lysosome)
   Genes: Hexa or (Hexa and LOC100756663 and LOC100756951 and LOC100766960)

37. beta-galactosidase, lysosomal (GALASE18ly)
   h2o + keratan sulfate ii (core 2-linked), degradation product 8 → d-galactose + keratan sulfate ii (core 2-linked), degradation product 9  (lysosome)
   Genes: (Ctsa and Glb1 and Galns and Neu1) or (Ctsa and Glb1)

38. beta-N-acetylhexosaminidase, lysosomal (NACHEX25ly)
   h2o + keratan sulfate ii (core 2-linked), degradation product 9 → n-acetyl-d-glucosamine + f1alpha  (lysosome)
   Genes: (Hexa and (LOC100756663 or LOC100756951 or LOC100766960)) or Hexa or LOC100756663 or LOC100756951 or LOC100766960

39. beta-galactosidase, lysosomal (GALASE19ly)
   h2o + f1alpha → d-galactose + core6 g  (lysosome)
   Genes: (Ctsa and Glb1 and Galns and Neu1) or (Ctsa and Glb1)

40. N-acetylglucosaminidase, lysosomal (NAGLCAly)
   h2o + core6 g → n-acetyl-d-glucosamine + tn antigen g  (lysosome)

41. Alpha-N-Acetylgalactosaminidase (HMR_7469)
   proton + tn antigen g + udp c9h11n2o12p2 → protein-linked serine residue (glycosaminoglycan attachment site) + udp-n-acetyl-d-galactosamine  (lysosome)
   Genes: Naga

42. N-acetylgalactosaminidase, alpha- (NAGA2ly)
   proton + tn antigen g + udp c9h11n2o12p2 → udp-n-acetyl-d-galactosamine + protein-linked serine or threonine residue (o-glycosylation site)  (lysosome)
   Genes: Naga

43. N-acetylglucosamine-6-sulfatase, lysosomal (S6TASE23ly)
   h2o + keratan sulfate ii (core 2-linked), degradation product 3 ⇌ proton + sulfate + keratan sulfate ii (core 2-linked), degradation product 4  (lysosome)
   Genes: Gns

44. beta-N-acetylhexosaminidase, lysosomal (NACHEX23ly)
   h2o + keratan sulfate ii (core 2-linked), degradation product 4 → n-acetyl-d-glucosamine + keratan sulfate ii (core 2-linked), degradation product 5  (lysosome)
   Genes: (Hexa and (LOC100756663 or LOC100756951 or LOC100766960)) or Hexa or LOC100756663 or LOC100756951 or LOC100766960

45. N-acetylglucosamine-6-sulfatase, lysosomal (S6TASE24ly)
   h2o + keratan sulfate ii (core 2-linked), degradation product 6 ⇌ proton + sulfate + keratan sulfate ii (core 2-linked), degradation product 7  (lysosome)
   Genes: Gns

46. beta-N-acetylhexosaminidase, lysosomal (NACHEX24ly)
   h2o + keratan sulfate ii (core 2-linked), degradation product 7 → n-acetyl-d-glucosamine + keratan sulfate ii (core 2-linked), degradation product 8  (lysosome)
   Genes: (Hexa and (LOC100756663 or LOC100756951 or LOC100766960)) or Hexa or LOC100756663 or LOC100756951 or LOC100766960

47. galactose-6-sulfate sulfatase, lysosomal (S6TASE25ly)
   h2o + keratan sulfate ii (core 4-linked), degradation product 1 ⇌ proton + sulfate + keratan sulfate ii (core 4-linked), degradation product 2  (lysosome)
   Genes: Ctsa and Glb1 and Galns and Neu1

48. beta-galactosidase, lysosomal (GALASE20ly)
   2 h2o + keratan sulfate ii (core 4-linked), degradation product 2 → 2 d-galactose + keratan sulfate ii (core 4-linked), degradation product 3  (lysosome)
   Genes: (Ctsa and Glb1 and Galns and Neu1) or (Ctsa and Glb1)

49. Beta-N-Acetylhexosaminidase A, Lysosomal (NACHEXA22ly)
   3 h2o + keratan sulfate ii (core 4-linked), degradation product 3 → 2 n-acetyl-d-glucosamine + proton + sulfate + keratan sulfate ii (core 2-linked), degradation product 5  (lysosome)
   Genes: Hexa or (Hexa and LOC100756663 and LOC100756951 and LOC100766960)

50. N-acetylglucosamine-6-sulfatase, lysosomal (S6TASE26ly)
   h2o + keratan sulfate ii (core 4-linked), degradation product 3 ⇌ proton + sulfate + keratan sulfate ii (core 4-linked), degradation product 4  (lysosome)
   Genes: Gns

51. beta-N-acetylhexosaminidase, lysosomal (NACHEX26ly)
   2 h2o + keratan sulfate ii (core 4-linked), degradation product 4 → 2 n-acetyl-d-glucosamine + keratan sulfate ii (core 2-linked), degradation product 5  (lysosome)
   Genes: (Hexa and (LOC100756663 or LOC100756951 or LOC100766960)) or Hexa or LOC100756663 or LOC100756951 or LOC100766960

52. N-acetylglucosamine-6-sulfatase, lysosomal (S6TASE21ly)
   h2o + keratan sulfate i, degradation product 36 → proton + sulfate + keratan sulfate i, degradation product 37  (lysosome)
   Genes: Gns

53. beta-N-acetylhexosaminidase, lysosomal (NACHEX20ly)
   h2o + keratan sulfate i, degradation product 37 → n-acetyl-d-glucosamine + keratan sulfate i, degradation product 38  (lysosome)
   Genes: (Hexa and (LOC100756663 or LOC100756951 or LOC100766960)) or Hexa or LOC100756663 or LOC100756951 or LOC100766960

54. N-acetylglucosamine-6-sulfatase, lysosomal (S6TASE20ly)
   h2o + keratan sulfate i, degradation product 33 → proton + sulfate + keratan sulfate i, degradation product 34  (lysosome)
   Genes: Gns

55. beta-N-acetylhexosaminidase, lysosomal (NACHEX19ly)
   h2o + keratan sulfate i, degradation product 34 → n-acetyl-d-glucosamine + keratan sulfate i, degradation product 35  (lysosome)
   Genes: (Hexa and (LOC100756663 or LOC100756951 or LOC100766960)) or Hexa or LOC100756663 or LOC100756951 or LOC100766960

56. N-acetylglucosamine-6-sulfatase, lysosomal (S6TASE19ly)
   h2o + keratan sulfate i, degradation product 30 → proton + sulfate + keratan sulfate i, degradation product 31  (lysosome)
   Genes: Gns

57. beta-N-acetylhexosaminidase, lysosomal (NACHEX18ly)
   h2o + keratan sulfate i, degradation product 31 → n-acetyl-d-glucosamine + keratan sulfate i, degradation product 32  (lysosome)
   Genes: (Hexa and (LOC100756663 or LOC100756951 or LOC100766960)) or Hexa or LOC100756663 or LOC100756951 or LOC100766960

58. N-acetylglucosamine-6-sulfatase, lysosomal (S6TASE18ly)
   h2o + keratan sulfate i, degradation product 27 → proton + sulfate + keratan sulfate i, degradation product 28  (lysosome)
   Genes: Gns

59. beta-N-acetylhexosaminidase, lysosomal (NACHEX17ly)
   h2o + keratan sulfate i, degradation product 28 → n-acetyl-d-glucosamine + keratan sulfate i, degradation product 29  (lysosome)
   Genes: (Hexa and (LOC100756663 or LOC100756951 or LOC100766960)) or Hexa or LOC100756663 or LOC100756951 or LOC100766960

60. N-acetylglucosamine-6-sulfatase, lysosomal (S6TASE17ly)
   h2o + keratan sulfate i, degradation product 24 → proton + sulfate + keratan sulfate i, degradation product 25  (lysosome)
   Genes: Gns

61. beta-N-acetylhexosaminidase, lysosomal (NACHEX16ly)
   h2o + keratan sulfate i, degradation product 25 → n-acetyl-d-glucosamine + keratan sulfate i, degradation product 26  (lysosome)
   Genes: (Hexa and (LOC100756663 or LOC100756951 or LOC100766960)) or Hexa or LOC100756663 or LOC100756951 or LOC100766960

62. N-acetylglucosamine-6-sulfatase, lysosomal (S6TASE16ly)
   h2o + keratan sulfate i, degradation product 21 → proton + sulfate + keratan sulfate i, degradation product 22  (lysosome)
   Genes: Gns

63. beta-N-acetylhexosaminidase, lysosomal (NACHEX15ly)
   h2o + keratan sulfate i, degradation product 22 → n-acetyl-d-glucosamine + keratan sulfate i, degradation product 23  (lysosome)
   Genes: (Hexa and (LOC100756663 or LOC100756951 or LOC100766960)) or Hexa or LOC100756663 or LOC100756951 or LOC100766960

64. N-acetylglucosamine-6-sulfatase, lysosomal (S6TASE15ly)
   h2o + keratan sulfate i, degradation product 18 → proton + sulfate + keratan sulfate i, degradation product 19  (lysosome)
   Genes: Gns

65. beta-N-acetylhexosaminidase, lysosomal (NACHEX14ly)
   h2o + keratan sulfate i, degradation product 19 → n-acetyl-d-glucosamine + keratan sulfate i, degradation product 20  (lysosome)
   Genes: (Hexa and (LOC100756663 or LOC100756951 or LOC100766960)) or Hexa or LOC100756663 or LOC100756951 or LOC100766960

66. N-acetylglucosamine-6-sulfatase, lysosomal (S6TASE14ly)
   h2o + keratan sulfate i, degradation product 15 → proton + sulfate + keratan sulfate i, degradation product 16  (lysosome)
   Genes: Gns

67. beta-N-acetylhexosaminidase, lysosomal (NACHEX13ly)
   h2o + keratan sulfate i, degradation product 16 → n-acetyl-d-glucosamine + keratan sulfate i, degradation product 17  (lysosome)
   Genes: (Hexa and (LOC100756663 or LOC100756951 or LOC100766960)) or Hexa or LOC100756663 or LOC100756951 or LOC100766960

68. N-acetylglucosamine-6-sulfatase, lysosomal (S6TASE13ly)
   h2o + keratan sulfate i, degradation product 12 → proton + sulfate + keratan sulfate i, degradation product 13  (lysosome)
   Genes: Gns

69. beta-N-acetylhexosaminidase, lysosomal (NACHEX12ly)
   h2o + keratan sulfate i, degradation product 13 → n-acetyl-d-glucosamine + keratan sulfate i, degradation product 14  (lysosome)
   Genes: (Hexa and (LOC100756663 or LOC100756951 or LOC100766960)) or Hexa or LOC100756663 or LOC100756951 or LOC100766960

70. N-acetylglucosamine-6-sulfatase, lysosomal (S6TASE12ly)
   h2o + keratan sulfate i, degradation product 9 → proton + sulfate + keratan sulfate i, degradation product 10  (lysosome)
   Genes: Gns

71. beta-N-acetylhexosaminidase, lysosomal (NACHEX11ly)
   h2o + keratan sulfate i, degradation product 10 → n-acetyl-d-glucosamine + keratan sulfate i, degradation product 11  (lysosome)
   Genes: (Hexa and (LOC100756663 or LOC100756951 or LOC100766960)) or Hexa or LOC100756663 or LOC100756951 or LOC100766960

72. N-acetylglucosamine-6-sulfatase, lysosomal (S6TASE11ly)
   h2o + keratan sulfate i, degradation product 6 → proton + sulfate + keratan sulfate i, degradation product 7  (lysosome)
   Genes: Gns

73. beta-N-acetylhexosaminidase, lysosomal (NACHEX10ly)
   2 h2o + keratan sulfate i, degradation product 7 → 2 n-acetyl-d-glucosamine + keratan sulfate i, degradation product 8  (lysosome)
   Genes: (Hexa and (LOC100756663 or LOC100756951 or LOC100766960)) or Hexa or LOC100756663 or LOC100756951 or LOC100766960

74. sialidase, lysosomal (SIAASE3ly)
   h2o + keratan sulfate ii (core 2-linked) → n-acetylneuraminate + keratan sulfate ii (core 2-linked), degradation product 1  (lysosome)
   Genes: Ctsa and Glb1 and Galns and Neu1

75. sialidase, lysosomal (SIAASE4ly)
   h2o + keratan sulfate ii (core 4-linked) → n-acetylneuraminate + keratan sulfate ii (core 4-linked), degradation product 1  (lysosome)
   Genes: Ctsa and Glb1 and Galns and Neu1